One subsystem of 1496.17314.PATRIC.KEGGprot.bhi (csbl/cdifficile_diet_interactions), a genome-scale metabolic model of an organism or community that the file does not name: 9 reactions and 30 genes.
The model file names no subsystems; reactions are grouped by the subsystem or pathway that their identifiers have in BiGG, VMH, KEGG or MetaCyc, so a group may be only a fragment of its pathway.
Gene identifiers with a prefix, such as dpi:BN4_11624, appear to be sequence matches in KEGG and can belong to other species.

1. Glyoxalase Ii, EC 3.1.2.6
   (R)-S-Lactoylglutathione + H2O ⇌ GSH + D-Lactate + H+  (cytosol)
   Genes: dpi:BN4_11624 or vpn:A21D_01442 or aaq:AOC05_04190 or roc:HF520_14930 or cdf:CD630_27420 or amal:I607_02915 or paej:H70737_11670 or cno:NT01CX_1846 or ckl:CKL_3322 or cck:Ccar_10345 or hals:D7D81_11320 or sdp:NCTC12225_02604 or asul:DFR86_10350 or mhaz:BHR79_00365 or haxi:HAALTHF_35130n

2. (R)-S-Lactoylglutathione methylglyoxal-lyase (isomerizing), EC 4.4.1.5
   (R)-S-Lactoylglutathione ⇌ 2-Oxopropanal + GSH  (cytosol)
   Genes: gfe:Gferi_04810 or cdf:CD630_11340 or pdu:PDUR_27595 or pdc:CDIF630_03933 or efc:EFAU004_01644

3. D-Lactate Dehydrogenase, EC 1.1.1.28
   NAD + D-Lactate ⇌ NADH + Pyruvate + H+  (cytosol)
   Genes: cdf:CD630_03940

4. Pyruvate Formate Lyase, EC 2.3.1.54
   Pyruvate + CoA ⇌ Acetyl-CoA + Formate  (cytosol)
   Genes: cdf:CD630_07590 or pca:Pcar_1397 or dhy:DESAM_21113 or cazo:G3A45_10220

5. 'malic' enzyme, EC 1.1.1.38, 1.1.1.39
   NAD + L-Malate ⇌ NADH + CO2 + Pyruvate  (cytosol)
   Genes: pdc:CDIF630_01141

6. NTP:pyruvate O2-phosphotransferase, EC 2.7.1.40
   NTP + Pyruvate ⇌ NDP + Phosphoenolpyruvate + H+  (cytosol)
   Genes: cdc:CD196_3170

7. ATP:pyruvate, water phosphotransferase, EC 2.7.9.2
   H2O + ATP + Pyruvate → Phosphate + AMP + Phosphoenolpyruvate + 3 H+  (cytosol)
   Genes: bsu:BSU35190

8. Ppdk, EC 2.7.9.1
   ATP + Phosphate + Pyruvate → PPi + AMP + Phosphoenolpyruvate + 2 H+  (cytosol)
   Genes: cdc:CD196_2254

9. Lactate Racemase, EC 5.1.2.1
   L-Lactate ⇌ D-Lactate  (cytosol)
   Genes: cdf:CD630_11700

Genes: dpi:BN4_11624, vpn:A21D_01442, aaq:AOC05_04190, roc:HF520_14930, cdf:CD630_27420, amal:I607_02915, paej:H70737_11670, cno:NT01CX_1846, ckl:CKL_3322, cck:Ccar_10345, hals:D7D81_11320, sdp:NCTC12225_02604, asul:DFR86_10350, mhaz:BHR79_00365, haxi:HAALTHF_35130n, cdf:CD630_07590, pca:Pcar_1397, dhy:DESAM_21113, cazo:G3A45_10220, gfe:Gferi_04810, cdf:CD630_11340, pdu:PDUR_27595, pdc:CDIF630_03933, efc:EFAU004_01644, pdc:CDIF630_01141, cdc:CD196_3170, cdf:CD630_03940, cdf:CD630_11700, bsu:BSU35190, cdc:CD196_2254

Subsystem: Pyruvate metabolism